Glycerolipid metabolism - Salmonella enterica subsp. enterica serovar Paratyphi C
KEGG pathway sei00561
Organism: Salmonella enterica subsp. enterica serovar Paratyphi C (Prokaryotes > Bacteria > Enterobacteria > Salmonella)
Derived from the reference map by orthology, which does not show that the pathway is active here.
Class: Metabolism > Lipid metabolism

## Reactions
* sn-Glycerol 3-phosphate => 1-Acyl-sn-glycerol 3-phosphate. sn-Glycerol 3-phosphate + Acyl-CoA <=> 1-Acyl-sn-glycerol 3-phosphate + CoA (R00851, EC 2.3.1.15). Catalysed by glycerol-3-phosphate O-acyltransferase: plsB (SPC_4296).
* 1-Acyl-sn-glycerol 3-phosphate => Phosphatidate. Phosphatidate + CoA <=> 1-Acyl-sn-glycerol 3-phosphate + Acyl-CoA (R02241, EC 2.3.1.51). Catalysed by 1-acyl-sn-glycerol-3-phosphate acyltransferase: plsC (SPC_3246).
* Glycerol => sn-Glycerol 3-phosphate. ATP + Glycerol <=> ADP + sn-Glycerol 3-phosphate (R00847, EC 2.7.1.30). Catalysed by glycerol kinase: glpK (SPC_4192).
* Acyl phosphate + sn-Glycerol 3-phosphate => 1-Acyl-sn-glycerol 3-phosphate. Acyl phosphate + sn-Glycerol 3-phosphate <=> 1-Acyl-sn-glycerol 3-phosphate + Orthophosphate (R12241, EC 2.3.1.275). Catalysed by acyl phosphate:glycerol-3-phosphate acyltransferase: ygiH (SPC_3283).
* 1,2-Diacyl-sn-glycerol => Phosphatidate. ATP + 1,2-Diacyl-sn-glycerol <=> ADP + Phosphatidate (R02240, EC 2.7.1.107). Catalysed by diacylglycerol kinase (ATP): dgkA (SPC_4297).
* Digalactosyl-diacylglycerol => 1,2-Diacyl-3-beta-D-galactosyl-sn-glycerol. Digalactosyl-diacylglycerol + H2O <=> 1,2-Diacyl-3-beta-D-galactosyl-sn-glycerol + D-Galactose (R04470, EC 3.2.1.22). Catalysed by alpha-galactosidase: melA (SPC_4361).
* Glycerol <=> Glycerone. Glycerol + NAD+ <=> Glycerone + NADH + H+ (R01034, EC 1.1.1.6). Catalysed by glycerol dehydrogenase: gldA (SPC_3598), gldA (SPC_4218).
* D-Glycerate => 2-Phospho-D-glycerate. D-Glycerate + ATP <=> 2-Phospho-D-glycerate + ADP (R08572, EC 2.7.1.165). Catalysed by glycerate 2-kinase: glxK (SPC_0539), SPC_1167, SPC_3016, garK (SPC_3323).
* Acyl-[acyl-carrier protein] => Acyl phosphate. Acyl-[acyl-carrier protein] + Orthophosphate <=> Acyl phosphate + Acyl-carrier protein (R12240, EC 2.3.1.274). Catalysed by phosphate acyltransferase: plsX (SPC_2556).

## Compounds on the reference map, across all species
UDP-glucose; Acyl-CoA; sn-Glycerol 3-phosphate; D-Glucose 1-phosphate; Glycerone phosphate; Glycerol; Fatty acid; Acyl-[acyl-carrier protein]; Glycerone; 3-Phospho-D-glycerate; D-Glycerate; Phosphatidate; Triacylglycerol; D-Glyceraldehyde; 2-Phospho-D-glycerate; 1,2-Diacyl-sn-glycerol; 1-Acyl-sn-glycerol 3-phosphate; 3-Hydroxypropanal; 1-Acylglycerol; Acyl phosphate; Propane-1,3-diol; 1,2-Diacyl-3-beta-D-galactosyl-sn-glycerol; 3-D-Glucosyl-1,2-diacylglycerol; 2-Acyl-3-O-(beta-D-galactosyl)-sn-glycerol; 1,2-Diacyl-3-[3-(alpha-D-N-acetylneuraminyl)-beta-D-galactosyl]-sn-glycerol; 3-beta-D-Galactosyl-sn-glycerol; Digalactosyl-diacylglycerol; Acyl1-monogalactosyl-diacylglycerol; Diglucosyldiacylglycerol; Glycerophosphoglycoglycerolipid; Lipoteichoic acid; 1,2-Diacyl-3-alpha-D-glucosyl-sn-glycerol; alpha-Kojibiosyldiacylglycerol; UDP-6-sulfoquinovose; Sulfoquinovosyldiacylglycerol; Glycerophosphoglycoglycerolipid; Lipoteichoic acid; 1,2-Diacyl-3-O-[beta-D-galactosyl-(1->6)-beta-D-galactosyl]-sn-glycerol

## Related pathways
* Glycolysis / Gluconeogenesis; Fatty acid degradation; Glycerophospholipid metabolism
